Aminobenzoate degradation in Bacillus mycoides AH603
Subsystem of AGORA2 Bacillus mycoides AH603, a genome-scale metabolic model of Bacillus mycoides AH603, version 2.01. It holds 5 reactions and 15 genes.

1. 4 hydroxybenzoate carboxy lyase phenol forming (4HBZCL)
   4-hydroxybenzoate + proton ⇌ Carbon dioxide + Phenol  (cytosol)
   Genes: BCERE0026_RS20740 or WP_016096096.1

2. Aryl dialkyl phosphate hydrolase (ADAPH)
   Aryl dialkyl phosphate + Water ⇌ Dialkyl phosphate + proton + Phenol  (cytosol)
   Genes: WP_002166111.1 or BCERE0026_RS06040

3. 4-Nitrophenyl phosphate phosphohydrolase (4NTPPH2), EC 3.1.3.1, 3.1.3.2, 3.1.3.41
   4-nitrophenyl phosphate(2-) + Water → proton + hydrogenphosphate + 4-Hydroxynitrobenzene, p-Nitrophenol  (cytosol)
   Genes: WP_002067768.1 or WP_033707043.1 or WP_002066089.1 or BCERE0026_RS20710 or BCERE0026_RS14130 or WP_002067306.1 or WP_002010251.1 or WP_002063933.1 or WP_033707268.1

4. Acylamide aminohydrolase (BZAMAH), EC 3.5.1.4
   Benzamide + Water → benzoate + Ammonium  (cytosol)
   Genes: BCERE0026_RS18845

5. Digallate acylhydrolase (DGLTAH)
   Digallate + Water ⇌ 2 Gallate + proton  (cytosol)
   Genes: WP_033706962.1